One subsystem of NparisiiERTm1 (maureencarey/paradigm), a genome-scale metabolic model of an organism or community that the file does not name: 30 reactions and 19 genes.
The model file names no subsystems; reactions are grouped by the subsystem or pathway that their identifiers have in BiGG, VMH, KEGG or MetaCyc, so a group may be only a fragment of its pathway.

reaction | equation | compartment | EC | gene rule | PMID
Erythrose 4-phosphate dehydrogenase | D-Erythrose 4-phosphate + H2O + NAD+ → 4-Phospho-D-erythronate + 2 H+ + NADH | cytosol | 1.2.1.72 | NEPG_00563-t26_1-p1 | -
Glutamyl-tRNA synthetase | ATP + L-Glutamate + TRNA (Glu) → AMP + L-Glutamyl-tRNA(Glu) + Diphosphate | cytosol | 6.1.1.24, 6.1.1.17 | NEPG_01072-t26_1-p1 | -
Glutathione oxidoreductase | Oxidized glutathione + H+ + NADPH → 2 Reduced glutathione + NADP+ | cytosol | 1.8.1.7 | NEPG_02062-t26_1-p1 | -
Molybdopterin synthase sulfurylase | ATP + H+ + MoaD Protein with carboxylate → MoaD Protein with bound AMP + Diphosphate | cytosol | - | NEPG_00332-t26_1-p1 | -
MoaD sulfuration (nadh, assumed) | IscS with bound sulfur + MoaD Protein with bound AMP + NADH → AMP + IscS sulfur acceptor protein + MoaD Protein with thiocarboxylate + NAD+ | cytosol | - | NEPG_01984-t26_1-p1 | -
ISC Cysteine desulfuration | L-Cysteine + IscS sulfur acceptor protein → L-Alanine + IscS with bound sulfur | cytosol | - | NEPG_01984-t26_1-p1 | -
8-amino-7-oxononanoate synthase | L-Alanine + Pimeloyl-[acyl-carrier protein] → 8-Amino-7-oxononanoate + Acyl carrier protein + CO2 | cytosol | 2.3.1.47 | NEPG_00752-t26_1-p1 | -
8-amino-7-oxononanoate synthase | L-Alanine + H+ + Pimeloyl-CoA → 8-Amino-7-oxononanoate + CO2 + CoA | cytosol | 2.3.1.47 | NEPG_00752-t26_1-p1 or NEPG_02125-t26_1-p1 | -
Alanine transaminase | L-Alanine + Pyridoxal 5'-phosphate → Pyridoxamine 5'-phosphate + Pyruvate | cytosol | - | NEPG_02070-t26_1-p1 | -
ISC [2Fe-2S] Synthesis | FADH2 + 2 Fe2+ + 2 IscS with bound sulfur + IscU scaffold protein → FAD + 6 H+ + 2 IscS sulfur acceptor protein + IscU with bound [2Fe-2S] cluster | cytosol | - | (NEPG_00413-t26_1-p1 and NEPG_01984-t26_1-p1) or NEPG_00413-t26_1-p1 or NEPG_01984-t26_1-p1 | -
ISC [2Fe-2S] Synthesis II | FADH2 + 2 Fe2+ + 2 IscS with bound sulfur + IscU with bound [2Fe-2S] cluster → FAD + 6 H+ + 2 IscS sulfur acceptor protein + IscU with two bound [2Fe-2S] clusters | cytosol | - | (NEPG_00413-t26_1-p1 and NEPG_01984-t26_1-p1) or NEPG_00413-t26_1-p1 or NEPG_01984-t26_1-p1 | -
ISC [4Fe-4S] Reduction | FADH2 + 2 H+ + IscU with two bound [2Fe-2S] clusters → FAD + IscU with bound [4Fe-4S] cluster | cytosol | - | NEPG_00413-t26_1-p1 | -
ISC [4Fe-4S] Transfer | 4 H+ + IscU with bound [4Fe-4S] cluster → [4Fe-4S] iron-sulfur cluster + IscU scaffold protein | cytosol | - | NEPG_00413-t26_1-p1 | -
ISC [2Fe-2S] regeneration | [2Fe-1S] desulfurated iron-sulfur cluster + IscS with bound sulfur + IscU scaffold protein → 4 H+ + IscS sulfur acceptor protein + IscU with bound [2Fe-2S] cluster | cytosol | - | (NEPG_00413-t26_1-p1 and NEPG_01984-t26_1-p1) or NEPG_00413-t26_1-p1 or NEPG_01984-t26_1-p1 | -
ISC [2Fe-2S] Transfer | 4 H+ + IscU with bound [2Fe-2S] cluster → [2Fe-2S] iron-sulfur cluster + IscU scaffold protein | cytosol | - | NEPG_00413-t26_1-p1 | -
Thiazole phosphate synthesis | ATP + Dehydroglycine + 1-deoxy-D-xylulose 5-phosphate + H+ + IscS with bound sulfur + NADPH → 4-Methyl-5-(2-phosphoethyl)-thiazole + AMP + CO2 + 2 H2O + IscS sulfur acceptor protein + NADP+ + Diphosphate | cytosol | - | NEPG_00332-t26_1-p1 or NEPG_01984-t26_1-p1 | -
NAD kinase | ATP + NAD+ → ADP + H+ + NADP+ | cytosol | 2.7.1.23 | NEPG_02052-t26_1-p1 | -
Pantothenate synthase | Beta-Alanine + ATP + (R)-Pantoate → AMP + H+ + (R)-Pantothenate + Diphosphate | cytosol | 6.3.2.1 | NEPG_02536-t26_1-p1 | -
Thiazole phosphate synthesis | ATP + L-Cysteine + 1-deoxy-D-xylulose 5-phosphate + L-Tyrosine → 4-Hydroxy-benzyl alcohol + 4-Methyl-5-(2-phosphoethyl)-thiazole + L-Alanine + AMP + CO2 + H2O + H+ + Diphosphate | cytosol | - | NEPG_00332-t26_1-p1 or NEPG_01984-t26_1-p1 | -
Flavin reductase | H+ + NADPH + Riboflavin → NADP+ + Reduced riboflavin | cytosol | 1.5.1.41, 1.5.1.30 | NEPG_01211-t26_1-p1 | -
FMN reductase | FMN + H+ + NADPH → Reduced FMN + NADP+ | cytosol | 1.5.1.39, 1.5.1.-, 1.5.1.38 | NEPG_01211-t26_1-p1 | -
Undecaprenyl diphosphate synthase | Farnesyl diphosphate + 8 Isopentenyl diphosphate → 8 Diphosphate + Undecaprenyl diphosphate | cytosol | 2.5.1.31 | NEPG_01475-t26_1-p1 | -
D-alanine transaminase | D-Alanine + Pyridoxal 5'-phosphate → Pyridoxamine 5'-phosphate + Pyruvate | cytosol | - | NEPG_02070-t26_1-p1 | -
Dihydrofolate reductase | 7,8-Dihydrofolate + H+ + NADPH → NADP+ + 5,6,7,8-Tetrahydrofolate | cytosol | 1.5.1.3 | NEPG_01689-t26_1-p1 or NEPG_02416-t26_1-p1 | -
FAD reductase | FAD + H+ + NADPH → FADH2 + NADP+ | cytosol | 1.5.1.45, 1.5.1.30 | NEPG_01211-t26_1-p1 | -
Gamma-glutamylcysteine synthetase | ATP + L-Cysteine + L-Glutamate → ADP + Gamma-L-Glutamyl-L-cysteine + H+ + Phosphate | cytosol | 6.3.2.2 | NEPG_02411-t26_1-p1 | -
2-Octaprenylphenol hydroxylase | 2-Octaprenylphenol + 0.5 O2 → 2-Octaprenyl-6-hydroxyphenol | cytosol | - | NEPG_02146-t26_1-p1 | -
Dihydroneopterin triphosphate pyrophosphatase | 2-Amino-4-hydroxy-6-(erythro-1,2,3-trihydroxypropyl)dihydropteridine triphosphate + H2O → Dihydroneopterin monophosphate + H+ + Diphosphate | cytosol | 3.6.1.67 | NEPG_02177-t26_1-p1 | -
Dihydroneopterin monophosphate dephosphorylase | Dihydroneopterin monophosphate + H2O → Dihydroneopterin + Phosphate | cytosol | 3.6.1.- | NEPG_02177-t26_1-p1 | -
O-succinylbenzoate-CoA ligase | ATP + CoA + O-Succinylbenzoate → AMP + Diphosphate + O-Succinylbenzoyl-CoA | cytosol | 6.2.1.26 | NEPG_02049-t26_1-p1 | -

Subsystem: Cofactor and Prosthetic Group Biosynthesis